De Novo Triacylglycerol Biosynthesis TG(14:0/16:1(9Z)/18:3(9Z,12Z,15Z)) (SMP0072768, PW073784)

Organism: Bos taurus
Category: Metabolic
Propagated by homology from PW017306

Description:
A triglyceride (TG, triacylglycerol, TAG, or triacylglyceride) is an ester derived from glycerol and three fatty acids. Triglycerides are the main constituents of body fat in humans and other animals, as well as vegetable fat. They are also present in the blood to enable the bidirectional transference of adipose fat and blood glucose from the liver, and are a major component of human skin oils (Wikipedia). De novo biosynthesis of triglycerides is also known as the phosphatidic acid pathway, and it is mainly associated with the liver and adipose tissue. All membrane-localized enzymes are coloured dark green in the image. First, dihydroxyacetone phosphate (or glycerone phosphate) from glycolysis is used by the cytosolic enzyme glycerol-3-phosphate dehydrogenase [NAD(+)] to synthesize sn-glycerol 3-phosphate. Second, the mitochondrial outer membrane enzyme glycerol-3-phosphate acyltransferase esterifies an acyl-group to the sn-1 position of sn-glycerol 3-phosphate to form 1-acyl-sn-glycerol 3-phosphate (lysophosphatidic acid or LPA). The next three steps are localized to the endoplasmic reticulum membrane. The enzyme 1-acyl-sn-glycerol-3-phosphate acyltransferase converts LPA into phosphatidic acid (1,2-diacyl-sn-glycerol 3-phosphate) by esterifying an acyl-group to the sn-2 position of the glycerol backbone. Next, magnesium-dependent phosphatidate phosphatase catalyzes the conversion of phosphatidic acid into diacylglycerol. Last, the enzyme diacylglycerol O-acyltransferase synthesizes triacylglycerol from diacylglycerol and a fatty acyl-CoA.

Reactions:
1. NADH + Dihydroxyacetone phosphate + Hydrogen Ion => NAD + Glycerol 3-phosphate; enzyme: Glycerol-3-phosphate dehydrogenase [NAD(+)], cytoplasmic (GPD1)
2. Tetradecanoyl-CoA + Glycerol 3-phosphate => Coenzyme A + LPA(14:0/0:0); enzyme: Dihydroxyacetone phosphate acyltransferase (GNPAT)
3. Transport: LPA(14:0/0:0) [Mitochondrial Outer Membrane] => LPA(14:0/0:0) [Endoplasmic Reticulum Membrane]
4. LPA(14:0/0:0) + Palmitoleyl-CoA => Coenzyme A + PA(14:0/16:1(9Z)); enzyme: 1-acyl-sn-glycerol-3-phosphate acyltransferase alpha (AGPAT1)
5. Water + PA(14:0/16:1(9Z)) => DG(14:0/16:1(9Z)/0:0) + Phosphate; enzyme: Lipin 1 (LPIN1)
6. alpha-Linolenoyl-CoA + DG(14:0/16:1(9Z)/0:0) => Coenzyme A + TG(14:0/16:1(9Z)/18:3(9Z,12Z,15Z)); enzyme: Diacylglycerol O-acyltransferase 1 (DGAT1)

Linked pathways:
Glycolysis via Dihydroxyacetone phosphate

Proteins:
Glycerol-3-phosphate dehydrogenase [NAD(+)], cytoplasmic (GPD1, Q5EA88); Dihydroxyacetone phosphate acyltransferase (GNPAT, A4IF87); Lipin 1 (LPIN1, E1BPE8); Diacylglycerol O-acyltransferase 1 (DGAT1, Q8MK44); 1-acyl-sn-glycerol-3-phosphate acyltransferase alpha (AGPAT1, Q95JH2)

Metabolites:
Coenzyme A; DG(14:0/16:1(9Z)/0:0); Dihydroxyacetone phosphate; Glycerol 3-phosphate; Hydrogen Ion; LPA(14:0/0:0); NAD; NADH; PA(14:0/16:1(9Z)); Palmitoleyl-CoA; Phosphate; TG(14:0/16:1(9Z)/18:3(9Z,12Z,15Z)); Tetradecanoyl-CoA; Water; alpha-Linolenoyl-CoA

References:
PMID 8944226